One subsystem of Path2Models BMID000000141191, a genome-scale metabolic model of Acidaminococcus fermentans (strain ATCC 25085 / DSM 20731 / VR4): 24 reactions and 23 genes.
The model assigns no subsystems; reactions are grouped by the KEGG pathway of their KEGG reaction, so a group may be only a fragment of its pathway. Arrows are two-way because the pipeline did not curate directions.

- H2O + citraconate(2-) <=> D-erythro-3-methylmalate(2-) in the intracellular. R03898 (EC 4.2.1.35), encoded by leuC [Acfer_0152] or ACFER_RS00820 [Acfer_0153].
- NADH(2-) + CO(2) + 2-oxobutanoate <=> D-erythro-3-methylmalate(2-) + NAD(+) in the intracellular. (2R,3S)-3-methylmalate:NAD+ oxidoreductase (EC 1.1.1.85, 1.1.1.n5), encoded by leuB [Acfer_0154].
- H(+) + NADH(2-) + (2S)-2-isopropyl-3-oxosuccinate(2-) <=> NAD(+) + (2R,3S)-3-isopropylmalate(2-) in the intracellular. 3-Isopropylmalate:NAD+ oxidoreductase (EC 1.1.1.85), encoded by leuB [Acfer_0154] or MetaCyc_GHUL_162_MONOMER.
- (2R,3S)-3-isopropylmalate(2-) <=> 2-isopropylmaleate(2-) + H2O in the intracellular. 3-Isopropylmalate hydro-lyase (EC 4.2.1.33), encoded by leuC [Acfer_0152] or ACFER_RS00820 [Acfer_0153] or MetaCyc_GHUL_160_MONOMER or MetaCyc_GHUL_161_MONOMER.
- (2S)-2-isopropylmalate(2-) <=> 2-isopropylmaleate(2-) + H2O in the intracellular. 2-Isopropylmalate hydro-lyase (EC 4.2.1.33), encoded by leuC [Acfer_0152] or ACFER_RS00820 [Acfer_0153] or MetaCyc_GHUL_160_MONOMER or MetaCyc_GHUL_161_MONOMER.
- H(+) + NADH(2-) + NH4(+) + 4-methyl-2-oxopentanoate <=> L-leucine zwitterion + H2O + NAD(+) in the intracellular. L-leucine:NAD+ oxidoreductase (deaminating) (EC 1.4.1.9), encoded by ACFER_RS07045 [Acfer_1385].
- 4-methyl-2-oxopentanoate + L-glutamate <=> L-leucine zwitterion + 2-oxoglutarate in the intracellular. L-Leucine:2-oxoglutarate aminotransferase (EC 2.6.1.42, 2.6.1.6, 2.6.1.67), encoded by ACFER_RS07045 [Acfer_1385] or MetaCyc_GHUL_1440_MONOMER.
- 3-methyl-2-oxobutanoate + L-glutamate <=> L-valine zwitterion + 2-oxoglutarate in the intracellular. L-Valine:2-oxoglutarate aminotransferase (EC 2.6.1.42, 2.6.1.6), encoded by ACFER_RS07045 [Acfer_1385] or MetaCyc_GHUL_1440_MONOMER.
- 2-oxoglutarate + L-isoleucine zwitterion <=> (S)-3-methyl-2-oxovalerate + L-glutamate in the intracellular. L-Isoleucine:2-oxoglutarate aminotransferase (EC 2.6.1.42, 2.6.1.67), encoded by ACFER_RS07045 [Acfer_1385] or MetaCyc_GHUL_1440_MONOMER.
- H2O + (S)-3-methyl-2-oxovalerate <=> (2R,3R)-2,3-dihydroxy-3-methylpentanoate in the intracellular. (R)-2,3-Dihydroxy-3-methylpentanoate hydro-lyase (EC 4.2.1.9), encoded by ilvD [Acfer_1425] or MetaCyc_GHUL_85_MONOMER or MetaCyc_GHUL_1482_MONOMER.
- H(+) + (R)-3-hydroxy-3-methyl-2-oxopentanoate + NADPH <=> (2R,3R)-2,3-dihydroxy-3-methylpentanoate + NADP(+) in the intracellular. (R)-2,3-Dihydroxy-3-methylpentanoate:NADP+ oxidoreductase (isomerizing) (EC 1.1.1.86), encoded by ilvC [Acfer_0158].
- H(+) + 3-hydroxy-3-methyl-2-oxobutanoate + NADPH <=> NADP(+) + 2,3-dihydroxy-3-methylbutanoate in the intracellular. (R)-2,3-Dihydroxy-3-methylbutanoate:NADP+ oxidoreductase (isomerizing) (EC 1.1.1.86), encoded by ilvC [Acfer_0158].
- 2,3-dihydroxy-3-methylbutanoate <=> H2O + 3-methyl-2-oxobutanoate in the intracellular. 2,3-Dihydroxy-3-methylbutanoate hydro-lyase (EC 4.2.1.9), encoded by ilvD [Acfer_1425] or MetaCyc_GHUL_85_MONOMER or MetaCyc_GHUL_1482_MONOMER.
- H2O + acetyl-CoA(4-) + 3-methyl-2-oxobutanoate <=> H(+) + CoA + (2S)-2-isopropylmalate(2-) in the intracellular. acetyl-CoA:3-methyl-2-oxobutanoate C-acetyltransferase (thioester-hydrolysing, carboxymethyl-forming) (EC 2.3.3.13, 4.1.3.12), encoded by leuA [Acfer_1341] or MetaCyc_GHUL_1396_MONOMER.
- 3-methyl-2-oxobutanoate + L-alanine zwitterion <=> L-valine zwitterion + pyruvate in the intracellular. L-Valine:pyruvate aminotransferase (EC 2.6.1.66), encoded by ACFER_RS07045 [Acfer_1385] or MetaCyc_GHUL_466_MONOMER.
- H(+) + 2-oxobutanoate + pyruvate <=> (S)-2-hydroxy-2-ethyl-3-oxobutanoate + CO(2) in the intracellular. pyruvate:2-oxobutanoate acetaldehydetransferase (decarboxylating) (EC 2.2.1.6, 4.1.3.18), encoded by ilvN [Acfer_0156] or ilvB [Acfer_0157] or ilvB [Acfer_0161] or ilvN [Acfer_0162] or MetaCyc_GHUL_164_MONOMER or MetaCyc_GHUL_165_MONOMER or MetaCyc_GHUL_169_MONOMER or MetaCyc_GHUL_170_MONOMER.
- (S)-2-hydroxy-2-ethyl-3-oxobutanoate <=> (R)-3-hydroxy-3-methyl-2-oxopentanoate in the intracellular. (S)-2-Aceto-2-hydroxybutanoate:NADP+ oxidoreductase (isomerizing) (EC 1.1.1.86, 5.4.99.3), encoded by ilvC [Acfer_0158].
- H(+) + 2 pyruvate <=> CO(2) + 2-acetyllactate in the intracellular. pyruvate:pyruvate acetaldehydetransferase (decarboxylating) (EC 2.2.1.6, 4.1.3.18), encoded by ilvN [Acfer_0156] or ilvB [Acfer_0157] or ilvB [Acfer_0161] or ilvN [Acfer_0162] or MetaCyc_GHUL_164_MONOMER or MetaCyc_GHUL_165_MONOMER or MetaCyc_GHUL_169_MONOMER or MetaCyc_GHUL_170_MONOMER.
- 3-hydroxy-3-methyl-2-oxobutanoate <=> 2-acetyllactate in the intracellular. 2-Acetolactate methylmutase (EC 1.1.1.86, 5.4.99.3), encoded by ilvC [Acfer_0158].
- H(+) + (2S)-2-isopropyl-3-oxosuccinate(2-) <=> CO(2) + 4-methyl-2-oxopentanoate in the intracellular. R01652 (EC 1.1.1.85), encoded by leuB [Acfer_0154].
- H(+) + NADH(2-) + NH4(+) + 3-methyl-2-oxobutanoate <=> L-valine zwitterion + H2O + NAD(+) in the intracellular. L-Valine:NAD+ oxidoreductase(deaminating) (EC 1.4.1.23, 1.4.1.9), encoded by ACFER_RS07045 [Acfer_1385].
- H2O + L-isoleucine zwitterion + NAD(+) <=> H(+) + NADH(2-) + NH4(+) + (S)-3-methyl-2-oxovalerate in the intracellular. L-Isoleucine:NAD+ oxidoreductase(deaminating) (EC 1.4.1.9), encoded by ACFER_RS07045 [Acfer_1385].
- NH4(+) + 2-oxobutanoate <=> L-threonine zwitterion in the intracellular. L-threonine ammonia-lyase (2-oxobutanoate-forming) (EC 4.3.1.19), encoded by ilvA [Acfer_1447] or MetaCyc_GHUL_1504_MONOMER.
- H2O + citraconate(2-) <=> D-citramalate(2-) in the intracellular. (R)-2-Methylmalate hydro-lyase (EC 4.2.1.35), encoded by leuC [Acfer_0152] or ACFER_RS00820 [Acfer_0153].

Subsystem: Valine, leucine and isoleucine biosynthesis